One subsystem of Lactobacillus curvatus strain FLEC03 (Tjmoutinho/Lactobacillus), a genome-scale metabolic model of Latilactobacillus curvatus: 4 reactions and 1 gene.
The model file names no subsystems; reactions are grouped by the subsystem or pathway that their identifiers have in BiGG, VMH, KEGG or MetaCyc, so a group may be only a fragment of its pathway.

1. acetyl-CoA:propanoyl-CoA 2-C-acetyltransferase, EC 2.3.1.16, 2.3.1.9
   Acetyl-CoA + Propionyl-CoA <-> CoA + 2-Methylacetoacetyl-CoA  (cytosol)
   Genes: 28038__SBML_DOT*SBML_DOT__peg_._1505

2. (2S,3S)-3-hydroxy-2-methylbutanoyl-CoA:NAD+ oxidoreductase, EC 1.1.1.178, 1.1.1.35
   NADH + H+ + 2-Methylacetoacetyl-CoA -> NAD + 2-methyl-3-hydroxy-butyryl-CoA  (cytosol)

3. (2S,3S)-3-Hydroxy-2-methylbutanoyl-CoA hydro-liase, EC 4.2.1.17
   2-methyl-3-hydroxy-butyryl-CoA -> H2O + Tiglyl-CoA  (cytosol)

4. L-leucine:NAD+ oxidoreductase(deaminating), EC 1.4.1.9
   H2O + NAD + L-Leucine -> NADH + NH3 + H+ + 4MOP  (cytosol)

Subsystem: Valine, leucine and isoleucine degradation